Pathway: Alanine, aspartate and glutamate metabolism - Listeria monocytogenes EGD-e (serotype 1/2a)
KEGG pathway lmo00250
Organism: Listeria monocytogenes EGD-e (serotype 1/2a) (Prokaryotes > Bacteria > Bacilli > Listeria)
The steps and any description are KEGG's general ones. This genome's genes are matched to them by orthology.
Class: Metabolism > Amino acid metabolism

## GABA (gamma-Aminobutyrate) shunt (module M00027, partly present)
1) L-Glutamate => 4-Aminobutanoate. L-Glutamate <=> 4-Aminobutanoate + CO2 (R00261, EC 4.1.1.15). Catalysed by glutamate decarboxylase: lmo2363, lmo2434, lmo0447.
2) 4-Aminobutanoate <=> Succinate semialdehyde. Reaction R01648 or R10178. No gene is listed for this step.
3) Succinate semialdehyde => Succinate. Succinate semialdehyde + NAD+ + H2O <=> Succinate + NADH + H+ (R00713, EC 1.2.1.16). Catalysed by succinate-semialdehyde dehydrogenase / glutarate-semialdehyde dehydrogenase: lmo0913. Alternatively: Succinate semialdehyde + NADP+ + H2O <=> Succinate + NADPH + H+ (R00714, EC 1.2.1.16, 1.2.1.79). Catalysed by succinate-semialdehyde dehydrogenase / glutarate-semialdehyde dehydrogenase: lmo0913.

## Further reactions
L-Glutamate <=> Ammonia + 2-Oxoglutarate. L-Glutamate + NADP+ + H2O <=> 2-Oxoglutarate + Ammonia + NADPH + H+ (R00248, EC 1.4.1.13, 1.4.1.4). Catalysed by glutamate dehydrogenase (NADP+): lmo0560; glutamate synthase (NADPH) large chain: lmo1734; glutamate synthase (NADPH) small chain: gltD (lmo1733).
L-Glutamine + 2-Oxoglutarate => L-Glutamate. 2 L-Glutamate + NADP+ <=> L-Glutamine + 2-Oxoglutarate + NADPH + H+ (R00114, EC 1.4.1.13). Catalysed by glutamate synthase (NADPH) large chain: lmo1734; glutamate synthase (NADPH) small chain: gltD.
L-Glutamate => L-Glutamine. ATP + L-Glutamate + Ammonia <=> ADP + Orthophosphate + L-Glutamine (R00253, EC 6.3.1.2). Catalysed by glutamine synthetase: glnA (lmo1299).
L-Glutamine => Ammonia + L-Glutamate. L-Glutamine + H2O <=> L-Glutamate + Ammonia (R00256, EC 3.5.1.2, 6.3.5.5). Catalysed by carbamoyl-phosphate synthase large subunit: carB (lmo1835); carbamoyl-phosphate synthase small subunit: pyrAa (lmo1836); phosphoribosylformylglycinamidine synthase subunit PurQ / glutaminase: purL (lmo1770).
L-Glutamine => Carbamoyl phosphate. 2 ATP + L-Glutamine + HCO3- + H2O <=> 2 ADP + Orthophosphate + L-Glutamate + Carbamoyl phosphate (R00575, EC 6.3.5.5). Catalysed by carbamoyl-phosphate synthase large subunit: carB; carbamoyl-phosphate synthase small subunit: pyrAa.
2-Oxoglutaramate => 2-Oxoglutarate. 2-Oxoglutaramate + H2O <=> 2-Oxoglutarate + Ammonia (R00269, EC 3.5.1.3). Catalysed by omega-amidase: lmo0282.
L-Glutamine => D-Glucosamine 6-phosphate. L-Glutamine + D-Fructose 6-phosphate <=> L-Glutamate + D-Glucosamine 6-phosphate (R00768, EC 2.6.1.16). Catalysed by glutamine---fructose-6-phosphate transaminase (isomerizing): lmo0727.
L-Glutamine => 5-Phosphoribosylamine. 5-Phosphoribosylamine + Diphosphate + L-Glutamate <=> L-Glutamine + 5-Phospho-alpha-D-ribose 1-diphosphate + H2O (R01072, EC 2.4.2.14). Catalysed by amidophosphoribosyltransferase: purF (lmo1768).
Pyruvate => L-Alanine. L-Alanine + NAD+ + H2O <=> Pyruvate + Ammonia + NADH + H+ (R00396, EC 1.4.1.1). Catalysed by alanine dehydrogenase: lmo1579.
2-Oxosuccinamate => Oxaloacetate. 2-Oxosuccinamate + H2O <=> Oxaloacetate + Ammonia (R00348, EC 3.5.1.3). Catalysed by omega-amidase: lmo0282.
L-Aspartate <=> Oxaloacetate. L-Aspartate + 2-Oxoglutarate <=> Oxaloacetate + L-Glutamate (R00355, EC 2.6.1.1). Catalysed by aspartate aminotransferase: aspB (lmo1897).
L-Aspartate => Oxaloacetate. L-Aspartate + H2O + Oxygen <=> Oxaloacetate + Ammonia + Hydrogen peroxide (R00357, EC 1.4.3.16). Catalysed by L-aspartate oxidase: nadB (lmo2023).
L-Asparagine => L-Aspartate. L-Asparagine + H2O <=> L-Aspartate + Ammonia (R00485, EC 3.5.1.1). Catalysed by L-asparaginase: lmo1940.
L-Aspartate <=> L-Asparagine. ATP + L-Aspartate + L-Glutamine + H2O <=> AMP + Diphosphate + L-Asparagine + L-Glutamate (R00578, EC 6.3.5.4). Catalysed by asparagine synthase (glutamine-hydrolysing): ansB (lmo1663).
L-Aspartate => N6-(1,2-Dicarboxyethyl)-AMP. GTP + IMP + L-Aspartate <=> GDP + Orthophosphate + N6-(1,2-Dicarboxyethyl)-AMP (R01135, EC 6.3.4.4). Catalysed by adenylosuccinate synthase: purA (lmo0055).
N6-(1,2-Dicarboxyethyl)-AMP => Fumarate. N6-(1,2-Dicarboxyethyl)-AMP <=> Fumarate + AMP (R01083, EC 4.3.2.2). Catalysed by adenylosuccinate lyase: purB (lmo1773).
L-Aspartate => N-Carbamoyl-L-aspartate. Carbamoyl phosphate + L-Aspartate <=> Orthophosphate + N-Carbamoyl-L-aspartate (R01397, EC 2.1.3.2). Catalysed by aspartate carbamoyltransferase catalytic subunit: pyrB (lmo1838).
L-Aspartate => N-(L-Arginino)succinate. ATP + L-Citrulline + L-Aspartate <=> AMP + Diphosphate + N-(L-Arginino)succinate (R01954, EC 6.3.4.5). Catalysed by argininosuccinate synthase: argG (lmo2090).
N-(L-Arginino)succinate => Fumarate. N-(L-Arginino)succinate <=> Fumarate + L-Arginine (R01086, EC 4.3.2.1). Catalysed by argininosuccinate lyase: argH (lmo2091).

## Compounds on the reference map, across all species
Ammonia; Pyruvate; L-Glutamate; 2-Oxoglutarate; Oxaloacetate; L-Alanine; Succinate; L-Aspartate; L-Glutamine; Fumarate; L-Asparagine; Citrate; Carbamoyl phosphate; Succinate semialdehyde; 4-Aminobutanoate; D-Glucosamine 6-phosphate; D-Aspartate; N-Carbamoyl-L-aspartate; 2-Oxoglutaramate; N-Acetyl-L-aspartate; 2-Oxosuccinamate; 5-Phosphoribosylamine; N-(L-Arginino)succinate; N6-(1,2-Dicarboxyethyl)-AMP; (S)-1-Pyrroline-5-carboxylate; N-Acetylaspartylglutamate; beta-Citryl-L-glutamate; N-Acetylaspartylglutamylglutamate

## Related pathways
Glycolysis / Gluconeogenesis; Citrate cycle (TCA cycle); Arginine biosynthesis; Purine metabolism; Pyrimidine metabolism; Glycine, serine and threonine metabolism; Monobactam biosynthesis; Lysine biosynthesis; Arginine and proline metabolism; Histidine metabolism; beta-Alanine metabolism; Cyanoamino acid metabolism; D-Amino acid metabolism; Glutathione metabolism; Amino sugar and nucleotide sugar metabolism; Pyruvate metabolism; Glyoxylate and dicarboxylate metabolism; Butanoate metabolism; C5-Branched dibasic acid metabolism; Nicotinate and nicotinamide metabolism; Pantothenate and CoA biosynthesis; Porphyrin metabolism; Nitrogen metabolism
